One subsystem of Path2Models BMID000000140777, a genome-scale metabolic model of Mycobacterium bovis (strain ATCC BAA-935 / AF2122/97): 8 reactions and 5 genes.
The model assigns no subsystems; reactions are grouped by the KEGG pathway of their KEGG reaction, so a group may be only a fragment of its pathway. Arrows are two-way because the pipeline did not curate directions.

- H2O + dioxygen + pyridoxaminium(1+) <=> NH4(+) + hydrogen peroxide + pyridoxal in the intracellular. Pyridoxamine:oxygen oxidoreductase (deaminating) (EC 1.4.3.5), encoded by Mb2639. KEGG R01710.
- H2O + pyridoxamine 5'-phosphate(1-) + dioxygen <=> NH4(+) + pyridoxal 5'-phosphate + hydrogen peroxide in the intracellular. Pyridoxamine-5'-phosphate:oxygen oxidoreductase (deaminating) (EC 1.4.3.5), encoded by Mb2639. KEGG R00277.
- H(+) + pyridoxal 5'-phosphate + 3 H2O + L-glutamate + phosphate <=> D-ribulose 5-phosphate(2-) + L-glutamine zwitterion + D-glyceraldehyde 3-phosphate in the intracellular. Pyridoxal 5-phosphate synthase (EC 4.3.3.6), encoded by Mb2636c or Mb2638c. KEGG R07456.
- dioxygen + pyridoxine 5'-phosphate(2-) <=> pyridoxal 5'-phosphate + hydrogen peroxide in the intracellular. Pyridoxine 5-phosphate:oxygen oxidoreductase (EC 1.4.3.5), encoded by Mb2639. KEGG R00278.
- dioxygen + pyridoxine <=> hydrogen peroxide + pyridoxal in the intracellular. Pyridoxine:oxygen oxidoreductase (deaminating) (EC 1.1.3.12, 1.4.3.5), encoded by Mb2639. KEGG R01711.
- H(+) + pyridoxal + NADPH <=> pyridoxine + NADP(+) in the intracellular. Pyridoxine:NADP+ 4-oxidoreductase (EC 1.1.1.65), encoded by Mb2639. KEGG R01708.
- H2O + 4-(phosphonooxy)-L-threonine <=> 4-hydroxy-L-threonine + phosphate in the intracellular. O-Phospho-4-hydroxy-L-threonine phospho-lyase (adding water) (EC 4.2.3.1), encoded by Mb1327. KEGG R05086.
- 2-oxoglutarate + 4-(phosphonooxy)-L-threonine <=> (R)-3-hydroxy-2-oxo-4-(phosphonatoooxy)butanoate + L-glutamate in the intracellular. O-Phospho-4-hydroxy-L-threonine:2-oxoglutarate aminotransferase (EC 2.6.1.52), encoded by Mb0908c. KEGG R05085.

Genes: Mb2636c, Mb2638c, Mb2639, Mb1327, Mb0908c

Subsystem: Vitamin B6 metabolism